Biosynthesis of secondary metabolites - Stutzerimonas chloritidismutans (part 2 of 2)
KEGG pathway pchl01110
Organism: Stutzerimonas chloritidismutans (Prokaryotes > Bacteria > other Gammaproteobacteria > Stutzerimonas)
Projected from a reference pathway through KEGG orthologs, so not all of it need apply to this organism.
Only part of this genome's gene assignments is listed here.

[Further reactions]
* delta-Carotene <=> alpha-Carotene (R06962, EC 5.5.1.19). Catalysed by lycopene beta-cyclase: crtY.
* Prephenate <=> L-Arogenate. Oxaloacetate + L-Arogenate <=> L-Aspartate + Prephenate (R01731, EC 2.6.1.57). Catalysed by aromatic-amino-acid transaminase: LLJ08_05580.
* Siroheme <=> 12,18-Didecarboxysiroheme. Siroheme <=> 12,18-Didecarboxysiroheme + 2 CO2 (R12000, EC 4.1.1.111). Catalysed by siroheme decarboxylase: LLJ08_03700, LLJ08_03715.
* L-Arogenate <=> L-Phenylalanine. L-Arogenate <=> L-Phenylalanine + H2O + CO2 (R00691, EC 4.2.1.51). Catalysed by chorismate mutase / prephenate dehydratase: pheA.
* 3-Dehydroshikimate <=> 3,4-Dihydroxybenzoate. 3-Dehydroshikimate <=> 3,4-Dihydroxybenzoate + H2O (R01627, EC 4.2.1.118). Catalysed by 3-dehydroshikimate dehydratase: LLJ08_19425.
* L-Glutamate + L-Cysteine => gamma-L-Glutamyl-L-cysteine. ATP + L-Glutamate + L-Cysteine <=> ADP + Orthophosphate + gamma-L-Glutamyl-L-cysteine (R00894, EC 6.3.2.2). Catalysed by glutamate---cysteine ligase: gshA (LLJ08_19205).
* L-Histidine => Hercynine. L-Histidine + 3 S-Adenosyl-L-methionine + H+ <=> Hercynine + 3 S-Adenosyl-L-homocysteine (R01169, EC 2.1.1.44). Catalysed by L-histidine Nalpha-methyltransferase: egtD (LLJ08_14290).
* trans,trans-Farnesyl diphosphate <=> di-trans,poly-cis-Undecaprenyl diphosphate. trans,trans-Farnesyl diphosphate + 8 Isopentenyl diphosphate <=> di-trans,poly-cis-Undecaprenyl diphosphate + 8 Diphosphate (R06447, EC 2.5.1.31). Catalysed by undecaprenyl diphosphate synthase: uppS (LLJ08_13860).
* Acyl-carrier protein + Malonyl-CoA <=> Malonyl-[acyl-carrier protein]. Malonyl-CoA + Acyl-carrier protein <=> CoA + Malonyl-[acyl-carrier protein] (R01626, EC 2.3.1.39). Catalysed by [acyl-carrier-protein] S-malonyltransferase: fabD (LLJ08_07475).
* Acetyl-CoA <=> Malonyl-CoA. ATP + Acetyl-CoA + HCO3- <=> ADP + Orthophosphate + Malonyl-CoA (R00742, EC 6.4.1.2). Catalysed by acetyl-CoA carboxylase, biotin carboxylase subunit: accC (LLJ08_04210); acetyl-CoA carboxylase carboxyl transferase subunit alpha: LLJ08_13800; acetyl-CoA carboxylase carboxyl transferase subunit beta: accD (LLJ08_12365); acetyl-CoA carboxylase biotin carboxyl carrier protein: accB (LLJ08_04215).
* Acetate <=> Acetyl-CoA. ATP + Acetate + CoA <=> AMP + Diphosphate + Acetyl-CoA (R00235, EC 6.2.1.1). Catalysed by acetyl-CoA synthetase: acs (LLJ08_12740).
* cis-beta-D-Glucosyl-2-hydroxycinnamate <=> cis-2-Hydroxycinnamate. cis-beta-D-Glucosyl-2-hydroxycinnamate + H2O <=> cis-2-Hydroxycinnamate + D-Glucose (R04998, EC 3.2.1.21). Catalysed by beta-glucosidase: bglX (LLJ08_07040).
* Acetaldehyde <=> Acetate. Acetaldehyde + NADP+ + H2O <=> Acetate + NADPH + H+ (R00711, EC 1.2.1.-). Catalysed by aldehyde dehydrogenase: LLJ08_09425, LLJ08_10840.
* Malonyl-CoA <=> Dodecanoyl-[acyl-carrier protein]. Malonyl-CoA + Acetyl-CoA <=> Dodecanoyl-[acyl-carrier protein] (R11671). Catalysed by 3-oxoacyl-[acyl-carrier protein] reductase: LLJ08_04870, fabG (LLJ08_07480), LLJ08_11260, fabG (LLJ08_17770); enoyl-[acyl-carrier protein] reductase I: fabI (LLJ08_09950); [acyl-carrier-protein] S-malonyltransferase: fabD.
* 4-Hydroxybenzoyl-CoA <=> 4-Hydroxybenzoate. 4-Hydroxybenzoyl-CoA + H2O <=> 4-Hydroxybenzoate + CoA (R01301, EC 3.1.2.23). Catalysed by 4-hydroxybenzoyl-CoA thioesterase: ybgC (LLJ08_06650).
* L-Aspartate <=> Oxaloacetate. L-Aspartate + 2-Oxoglutarate <=> Oxaloacetate + L-Glutamate (R00355, EC 2.6.1.1). Catalysed by aspartate aminotransferase: LLJ08_03515.
* Pyruvate <=> Phosphoenolpyruvate. ATP + Pyruvate + H2O <=> AMP + Phosphoenolpyruvate + Orthophosphate (R00199, EC 2.7.9.2). Catalysed by pyruvate, water dikinase: ppsA (LLJ08_11060).
* Pyruvate <=> Acetyl-CoA. Pyruvate + CoA + NAD+ <=> Acetyl-CoA + CO2 + NADH + H+ (R00209, EC 1.2.1.104). Catalysed by pyruvate dehydrogenase E1 component: aceE (LLJ08_02160); dihydrolipoyl dehydrogenase: lpdA; pyruvate dehydrogenase E2 component (dihydrolipoyllysine-residue acetyltransferase): aceF (LLJ08_02155).
* 4-Coumarate <=> 4-Hydroxystyrene. 4-Coumarate <=> 4-Hydroxystyrene + CO2 (R02952, EC 4.1.1.102). Catalysed by flavin prenyltransferase: ubiX.
* Sinapyl alcohol <=> Syringyl lignin (R03919, EC 1.11.1.21). Catalysed by catalase-peroxidase: katG (LLJ08_13275).
* L-Tyrosine <=> 3-(4-Hydroxyphenyl)pyruvate. L-Tyrosine + 2-Oxoglutarate <=> 3-(4-Hydroxyphenyl)pyruvate + L-Glutamate (R00734, EC 2.6.1.1, 2.6.1.57, 2.6.1.9). Catalysed by aspartate aminotransferase: LLJ08_03515; histidinol-phosphate aminotransferase: hisC; aromatic-amino-acid transaminase: LLJ08_05580.
* Coniferyl alcohol <=> Guaiacyl lignin (R02596, EC 1.11.1.21). Catalysed by catalase-peroxidase: katG.
* 4-Coumaryl alcohol <=> p-Hydroxyphenyl lignin (R04007, EC 1.11.1.21). Catalysed by catalase-peroxidase: katG.
* all-trans-Neurosporene <=> beta-Zeacarotene (R04801, EC 5.5.1.19). Catalysed by lycopene beta-cyclase: crtY.
* Dimethylallyl diphosphate <=> tRNA containing 6-isopentenyladenosine. Dimethylallyl diphosphate + tRNA adenine <=> Diphosphate + tRNA containing 6-isopentenyladenosine (R01122, EC 2.5.1.75). Catalysed by tRNA dimethylallyltransferase: miaA (LLJ08_02970).
* Dimethylallyl diphosphate <=> 1-Hydroxy-2-methyl-2-butenyl 4-diphosphate. Dimethylallyl diphosphate + 2 Oxidized ferredoxin + H2O <=> 1-Hydroxy-2-methyl-2-butenyl 4-diphosphate + 2 Reduced ferredoxin + 2 H+ (R08210, EC 1.17.7.4). Catalysed by 4-hydroxy-3-methylbut-2-en-1-yl diphosphate reductase: ispH.
* Menaquinone <=> Menaquinol. Menaquinone + H+ + NADH <=> Menaquinol + NAD+ (R02964, EC 1.6.5.2). Catalysed by NAD(P)H dehydrogenase (quinone): wrbA (LLJ08_06555), wrbA (LLJ08_07065), wrbA (LLJ08_12300).
* Phylloquinol <=> Phylloquinone. Phylloquinone + NADH + H+ <=> Phylloquinol + NAD+ (R03816, EC 1.6.5.2). Catalysed by NAD(P)H dehydrogenase (quinone): wrbA.
* L-Valine <=> 3-Methyl-2-oxobutanoic acid. L-Valine + Pyruvate <=> 3-Methyl-2-oxobutanoic acid + L-Alanine (R01215, EC 2.6.1.66). Catalysed by alanine-synthesizing transaminase: LLJ08_07895.
* 2-Oxoglutarate <=> Succinyl-CoA. 2-Oxoglutarate + CoA + NAD+ <=> Succinyl-CoA + CO2 + NADH + H+ (R08549, EC 1.2.1.105). Catalysed by 2-oxoglutarate dehydrogenase E1 component: LLJ08_11940; dihydrolipoyl dehydrogenase: lpdA; 2-oxoglutarate dehydrogenase E2 component (dihydrolipoamide succinyltransferase): odhB (LLJ08_11935).
* L-Glutamate <=> 2-Oxoglutarate. 2 L-Glutamate + NADP+ <=> L-Glutamine + 2-Oxoglutarate + NADPH + H+ (R00114, EC 1.4.1.13). Catalysed by glutamate synthase (NADPH) large chain: gltB (LLJ08_17810).
* L-Glutamate <=> L-Glutamyl 5-phosphate. ATP + L-Glutamate <=> ADP + L-Glutamyl 5-phosphate (R00239, EC 2.7.2.11). Catalysed by glutamate 5-kinase: proB (LLJ08_16385).
* L-Glutamate <=> N-Acetyl-L-glutamate. Acetyl-CoA + L-Glutamate <=> CoA + N-Acetyl-L-glutamate (R00259, EC 2.3.1.1). Catalysed by glutamate N-acetyltransferase / amino-acid N-acetyltransferase: argJ (LLJ08_04785); amino-acid N-acetyltransferase: argA (LLJ08_19210).
* N-Acetyl-L-glutamate <=> N-Acetyl-L-glutamate 5-phosphate. ATP + N-Acetyl-L-glutamate <=> ADP + N-Acetyl-L-glutamate 5-phosphate (R02649, EC 2.7.2.8). Catalysed by acetylglutamate kinase: argB (LLJ08_18285).
* L-Glutamate + L-Aspartate 4-semialdehyde <=> 2-Oxoglutarate + L-2,4-Diaminobutanoate (R06977, EC 2.6.1.76). Catalysed by diaminobutyrate-2-oxoglutarate transaminase: ectB (LLJ08_19540).
* Links L-2,4-Diaminobutanoate and 1,3-Diaminopropane. L-2,4-Diaminobutanoate <=> 1,3-Diaminopropane + CO2 (R07650, EC 4.1.1.86). Catalysed by L-2,4-diaminobutyrate decarboxylase: LLJ08_02860.
* Uroporphyrinogen I <=> Coproporphyrinogen I. Uroporphyrinogen I <=> Coproporphyrinogen I + 4 CO2 (R04972, EC 4.1.1.37). Catalysed by uroporphyrinogen decarboxylase: hemE.
* Heme <=> Heme O. Heme + H2O + trans,trans-Farnesyl diphosphate <=> Heme O + Diphosphate (R07411, EC 2.5.1.141). Catalysed by heme o synthase: cyoE (LLJ08_20790).
* 3-Phospho-D-glycerate <=> 3-Phosphonooxypyruvate. 3-Phospho-D-glycerate + NAD+ <=> 3-Phosphonooxypyruvate + NADH + H+ (R01513, EC 1.1.1.95). Catalysed by D-3-phosphoglycerate dehydrogenase / 2-oxoglutarate reductase: serA (LLJ08_18620).
* L-Serine <=> Pyruvate. L-Serine <=> Pyruvate + Ammonia (R00220, EC 4.3.1.19). Catalysed by threonine dehydratase: ilvA (LLJ08_18585).
* L-Serine <=> O-Phospho-L-serine. O-Phospho-L-serine + H2O <=> L-Serine + Orthophosphate (R00582, EC 3.1.3.3). Catalysed by phosphoserine phosphatase: serB (LLJ08_02365); phosphoserine / homoserine phosphotransferase: thrH.
* O-Phospho-L-serine <=> 3-Phosphonooxypyruvate. O-Phospho-L-serine + 2-Oxoglutarate <=> 3-Phosphonooxypyruvate + L-Glutamate (R04173, EC 2.6.1.52). Catalysed by phosphoserine aminotransferase: serC (LLJ08_09550), serC (LLJ08_10865).
* L-Homocysteine <=> L-Methionine. 5-Methyltetrahydrofolate + L-Homocysteine <=> Tetrahydrofolate + L-Methionine (R00946, EC 2.1.1.13). Catalysed by 5-methyltetrahydrofolate--homocysteine methyltransferase: metH (LLJ08_10135).
* 2-(2'-Methylthio)ethylmalic acid <=> 3-(2'-Methylthio)ethylmalic acid (R08620, EC 4.2.1.170). Catalysed by 3-isopropylmalate/(R)-2-methylmalate dehydratase large subunit: leuC.
* 2-Oxo-5-methylthiopentanoic acid <=> Homomethionine. 2-Oxo-5-methylthiopentanoic acid + L-Amino acid <=> Homomethionine + 2-Oxo acid (R08622, EC 2.6.1.-). Catalysed by branched-chain amino acid aminotransferase: ilvE.
* L-Homocysteine <=> L-Methionine. 5-Methyltetrahydropteroyltri-L-glutamate + L-Homocysteine <=> Tetrahydropteroyltri-L-glutamate + L-Methionine (R04405, EC 2.1.1.14). Catalysed by 5-methyltetrahydropteroyltriglutamate--homocysteine methyltransferase: metE (LLJ08_06430).
* D-Glycerate <=> 2-Phospho-D-glycerate. D-Glycerate + ATP <=> 2-Phospho-D-glycerate + ADP (R08572, EC 2.7.1.165). Catalysed by glycerate 2-kinase: LLJ08_05025.
* 2-Phospho-D-glycerate <=> Phosphoenolpyruvate. 2-Phospho-D-glycerate <=> Phosphoenolpyruvate + H2O (R00658, EC 4.2.1.11). Catalysed by enolase 1/2/3: eno (LLJ08_13780).
* 2-Phospho-D-glycerate <=> 3-Phospho-D-glycerate (R01518, EC 5.4.2.12). Catalysed by 2,3-bisphosphoglycerate-independent phosphoglycerate mutase: gpmI (LLJ08_00830).
* Ammonia <=> L-Glutamine. L-Glutamine + H2O <=> L-Glutamate + Ammonia (R00256, EC 3.5.1.2, 6.3.5.5). Catalysed by glutaminase: glsB (LLJ08_19490); carbamoyl-phosphate synthase large subunit: carB; carbamoyl-phosphate synthase small subunit: carA.
* L-Proline <=> (S)-1-Pyrroline-5-carboxylate. L-Proline + NAD+ <=> (S)-1-Pyrroline-5-carboxylate + NADH + H+ (R01248, EC 1.5.1.2). Catalysed by pyrroline-5-carboxylate reductase: proC (LLJ08_01450).
* L-Proline <=> (S)-1-Pyrroline-5-carboxylate. L-Proline + NADP+ <=> (S)-1-Pyrroline-5-carboxylate + NADPH + H+ (R01251, EC 1.5.1.2). Catalysed by pyrroline-5-carboxylate reductase: proC.
* L-Proline <=> (S)-1-Pyrroline-5-carboxylate. L-Proline + Quinone <=> (S)-1-Pyrroline-5-carboxylate + Hydroquinone (R01253, EC 1.5.5.2). Catalysed by RHH-type transcriptional regulator, proline utilization regulon repressor / proline dehydrogenase / delta 1-pyrroline-5-carboxylate dehydrogenase: putA (LLJ08_14960).
* ATP + Glycerol <=> ADP + sn-Glycerol 3-phosphate (R00847, EC 2.7.1.30). Catalysed by glycerol kinase: glpK (LLJ08_13540).
* Links Triacylglycerol and 1,2-Diacyl-sn-glycerol. Triacylglycerol + H2O <=> 1,2-Diacyl-sn-glycerol + Fatty acid (R02250, EC 3.1.1.3). Catalysed by triacylglycerol lipase: lipA (LLJ08_11180).
* CDP-diacylglycerol <=> Phosphatidylserine. CDP-diacylglycerol + L-Serine <=> CMP + Phosphatidylserine (R01800, EC 2.7.8.8). Catalysed by CDP-diacylglycerol---serine O-phosphatidyltransferase: pssA (LLJ08_04305).
* Phosphatidylserine <=> Phosphatidylethanolamine. Phosphatidylserine <=> Phosphatidylethanolamine + CO2 (R02055, EC 4.1.1.65). Catalysed by phosphatidylserine decarboxylase: asd (LLJ08_02385).
* ADP <=> ATP. ATP + NDP <=> ADP + Nucleoside triphosphate (R00331, EC 2.7.4.6). Catalysed by nucleoside-diphosphate kinase: ndk (LLJ08_05410).
* N-Acetyl-L-glutamate 5-semialdehyde <=> N-Acetyl-L-glutamate 5-phosphate. N-Acetyl-L-glutamate 5-semialdehyde + Orthophosphate + NADP+ <=> N-Acetyl-L-glutamate 5-phosphate + NADPH + H+ (R03443, EC 1.2.1.38). Catalysed by N-acetyl-gamma-glutamyl-phosphate reductase: argC (LLJ08_17445).
* S-Adenosylmethioninamine + Putrescine <=> Spermidine. S-Adenosylmethioninamine + Putrescine <=> 5'-Methylthioadenosine + Spermidine (R01920, EC 2.5.1.16). Catalysed by spermidine synthase: speE (LLJ08_08530).
* sn-Glycerol 3-phosphate <=> Glycerone phosphate. sn-Glycerol 3-phosphate + FAD <=> Glycerone phosphate + FADH2 (R00848, EC 1.1.5.3). Catalysed by glycerol-3-phosphate dehydrogenase: glpD (LLJ08_06435), glpD (LLJ08_13550).
* sn-Glycerol 3-phosphate <=> 1-Acyl-sn-glycerol 3-phosphate. sn-Glycerol 3-phosphate + Acyl-CoA <=> 1-Acyl-sn-glycerol 3-phosphate + CoA (R00851, EC 2.3.1.15). Catalysed by glycerol-3-phosphate O-acyltransferase: plsB (LLJ08_13280).
* sn-Glycerol 3-phosphate <=> 1-Acyl-sn-glycerol 3-phosphate. Acyl phosphate + sn-Glycerol 3-phosphate <=> 1-Acyl-sn-glycerol 3-phosphate + Orthophosphate (R12241, EC 2.3.1.275). Catalysed by acyl phosphate:glycerol-3-phosphate acyltransferase: plsY (LLJ08_17645).
* D-Ribulose 5-phosphate <=> D-Xylulose 5-phosphate (R01529, EC 5.1.3.1). Catalysed by ribulose-phosphate 3-epimerase: rpe (LLJ08_17515).
* 2-Polyprenyl-6-methoxyphenol <=> 2-Polyprenyl-6-methoxy-1,4-benzoquinone. 2-Polyprenyl-6-methoxyphenol + Oxygen <=> 2-Polyprenyl-6-methoxy-1,4-benzoquinone + H2O (R08773, EC 1.14.13.-). Catalysed by 2-octaprenyl-6-methoxyphenol hydroxylase: ubiH.
* 2-Polyprenyl-6-methoxy-1,4-benzoquinone <=> 2-Polyprenyl-3-methyl-6-methoxy-1,4-benzoquinone. 2-Polyprenyl-6-methoxy-1,4-benzoquinone + S-Adenosyl-L-methionine <=> 2-Polyprenyl-3-methyl-6-methoxy-1,4-benzoquinone + S-Adenosyl-L-homocysteine (R08774). Catalysed by demethylmenaquinone methyltransferase / 2-methoxy-6-polyprenyl-1,4-benzoquinol methylase: ubiE.
* 2-Polyprenyl-3-methyl-6-methoxy-1,4-benzoquinone <=> 2-Polyprenyl-3-methyl-5-hydroxy-6-methoxy-1,4-benzoquinone. 2-Polyprenyl-3-methyl-6-methoxy-1,4-benzoquinone + Reduced acceptor + Oxygen <=> 2-Polyprenyl-3-methyl-5-hydroxy-6-methoxy-1,4-benzoquinone + Acceptor + H2O (R08775, EC 1.14.13.-). Catalysed by 3-demethoxyubiquinol 3-hydroxylase: coq7.
* D-Fructose 1,6-bisphosphate <=> Glycerone phosphate + D-Glyceraldehyde 3-phosphate (R01068, EC 4.1.2.13). Catalysed by fructose-bisphosphate aldolase, class II: fba (LLJ08_01700).
* D-Glyceraldehyde 3-phosphate <=> Glycerone phosphate (R01015, EC 5.3.1.1). Catalysed by triosephosphate isomerase (TIM): tpiA (LLJ08_04005).
* D-Glyceraldehyde 3-phosphate <=> 3-Phospho-D-glyceroyl phosphate. D-Glyceraldehyde 3-phosphate + Orthophosphate + NAD+ <=> 3-Phospho-D-glyceroyl phosphate + NADH + H+ (R01061, EC 1.2.1.12). Catalysed by glyceraldehyde 3-phosphate dehydrogenase (phosphorylating): LLJ08_07310.
* D-Glyceraldehyde 3-phosphate + D-Fructose 6-phosphate <=> D-Erythrose 4-phosphate + D-Xylulose 5-phosphate. D-Fructose 6-phosphate + D-Glyceraldehyde 3-phosphate <=> D-Erythrose 4-phosphate + D-Xylulose 5-phosphate (R01067, EC 2.2.1.1). Catalysed by transketolase: tkt (LLJ08_01675).
* D-Glyceraldehyde 3-phosphate + Sedoheptulose 7-phosphate <=> D-Xylulose 5-phosphate + D-Ribose 5-phosphate. Sedoheptulose 7-phosphate + D-Glyceraldehyde 3-phosphate <=> D-Ribose 5-phosphate + D-Xylulose 5-phosphate (R01641, EC 2.2.1.1). Catalysed by transketolase: tkt.
* D-Ribose 5-phosphate <=> D-Ribulose 5-phosphate (R01056, EC 5.3.1.6). Catalysed by ribose 5-phosphate isomerase A: rpiA (LLJ08_18590).
* D-Glyceraldehyde 3-phosphate + Sedoheptulose 7-phosphate <=> D-Erythrose 4-phosphate + D-Fructose 6-phosphate. Sedoheptulose 7-phosphate + D-Glyceraldehyde 3-phosphate <=> D-Erythrose 4-phosphate + D-Fructose 6-phosphate (R08575, EC 2.2.1.2). Catalysed by transaldolase: tal (LLJ08_12960).
* D-Fructose 6-phosphate <=> D-Fructose 1,6-bisphosphate. D-Fructose 1,6-bisphosphate + H2O <=> D-Fructose 6-phosphate + Orthophosphate (R00762, EC 3.1.3.11). Catalysed by fructose-1,6-bisphosphatase I: LLJ08_19000.
* 2-Oxoadipate <=> Glutaryl-CoA. 2-Oxoadipate + CoA + NAD+ <=> Glutaryl-CoA + CO2 + NADH + H+ (R01933, EC 1.2.1.-). Catalysed by dihydrolipoyl dehydrogenase: lpdA; 2-oxoglutarate dehydrogenase E2 component (dihydrolipoamide succinyltransferase): odhB.
* Indole <=> L-Tryptophan. L-Serine + Indole <=> L-Tryptophan + H2O (R00674, EC 4.2.1.20). Catalysed by tryptophan synthase alpha chain: trpA; tryptophan synthase beta chain: trpB.
* S-Adenosyl-L-methionine <=> S-Adenosylmethioninamine. S-Adenosyl-L-methionine + H+ <=> S-Adenosylmethioninamine + CO2 (R00178, EC 4.1.1.50). Catalysed by S-adenosylmethionine decarboxylase: speD (LLJ08_17475).
* Urea <=> Urea-1-carboxylate. ATP + Urea + HCO3- <=> ADP + Orthophosphate + Urea-1-carboxylate (R00774, EC 6.3.4.6). Catalysed by urea/guanidine carboxylase: uca (LLJ08_11225).
* Urea-1-carboxylate <=> CO2. Urea-1-carboxylate + H2O <=> 2 CO2 + 2 Ammonia (R00005, EC 3.5.1.54). Catalysed by allophanate hydrolase: atzF (LLJ08_11230).
* L-Arginine <=> Agmatine. L-Arginine <=> Agmatine + CO2 (R00566, EC 4.1.1.19). Catalysed by arginine decarboxylase: speA (LLJ08_16295).
* Agmatine <=> N-Carbamoylputrescine. Agmatine + H2O <=> N-Carbamoylputrescine + Ammonia (R01416, EC 3.5.3.12). Catalysed by agmatine deiminase: aguA (LLJ08_20555).
* Isocitrate <=> Oxalosuccinate. Isocitrate + NADP+ <=> Oxalosuccinate + NADPH + H+ (R01899, EC 1.1.1.42). Catalysed by isocitrate dehydrogenase: LLJ08_09750.
* Oxalosuccinate <=> 2-Oxoglutarate. Oxalosuccinate <=> 2-Oxoglutarate + CO2 (R00268, EC 1.1.1.42). Catalysed by isocitrate dehydrogenase: LLJ08_09750.
* (S)-Malate <=> Oxaloacetate. (S)-Malate + Quinone <=> Oxaloacetate + Hydroquinone (R00361, EC 1.1.5.4). Catalysed by malate dehydrogenase (quinone): mqo (LLJ08_15670).
* D-Glucose 1-phosphate <=> alpha-D-Glucose 6-phosphate (R00959, EC 5.4.2.2). Catalysed by phosphoglucomutase: pgm (LLJ08_00190); phosphomannomutase / phosphoglucomutase: algC.
* alpha-D-Glucose 6-phosphate <=> beta-D-Glucose 6-phosphate (R02739, EC 5.3.1.9). Catalysed by glucose-6-phosphate isomerase: pgi (LLJ08_04090).
* beta-D-Glucose 6-phosphate <=> D-Glucono-1,5-lactone 6-phosphate. beta-D-Glucose 6-phosphate + NADP+ <=> D-Glucono-1,5-lactone 6-phosphate + NADPH + H+ (R02736, EC 1.1.1.363, 1.1.1.49). Catalysed by glucose-6-phosphate 1-dehydrogenase: zwf (LLJ08_07260), zwf (LLJ08_09615), zwf (LLJ08_19530).
* D-Glucono-1,5-lactone 6-phosphate <=> 6-Phospho-D-gluconate. D-Glucono-1,5-lactone 6-phosphate + H2O <=> 6-Phospho-D-gluconate (R02035, EC 3.1.1.31). Catalysed by 6-phosphogluconolactonase: pgl (LLJ08_07265), pgl (LLJ08_09620); 6-phosphogluconolactonase: LLJ08_19775.
* beta-D-Glucose 6-phosphate <=> D-Glucono-1,5-lactone 6-phosphate. beta-D-Glucose 6-phosphate + NAD+ <=> D-Glucono-1,5-lactone 6-phosphate + NADH + H+ (R10907, EC 1.1.1.363). Catalysed by glucose-6-phosphate 1-dehydrogenase: zwf.
* alpha-D-Glucose 6-phosphate <=> beta-D-Fructose 6-phosphate (R02740, EC 5.3.1.9). Catalysed by glucose-6-phosphate isomerase: pgi.
* alpha-D-Glucose 6-phosphate <=> D-Fructose 6-phosphate (R13199, EC 5.3.1.9). Catalysed by glucose-6-phosphate isomerase: pgi.
* D-Glucose 1-phosphate <=> D-Glucose 6-phosphate (R08639, EC 5.4.2.2). Catalysed by phosphoglucomutase: pgm; phosphomannomutase / phosphoglucomutase: algC.
* D-Glucose 6-phosphate <=> D-Glucose. ATP + D-Glucose <=> ADP + D-Glucose 6-phosphate (R00299, EC 2.7.1.2). Catalysed by glucokinase: LLJ08_07250, LLJ08_08435.
* D-Gluconic acid <=> 6-Phospho-D-gluconate. ATP + D-Gluconic acid <=> ADP + 6-Phospho-D-gluconate (R01737, EC 2.7.1.12). Catalysed by gluconokinase: LLJ08_10240.
* D-Glucose 6-phosphate <=> D-Fructose 6-phosphate (R00771, EC 5.3.1.9). Catalysed by glucose-6-phosphate isomerase: pgi.
* Starch <=> D-Glucose 1-phosphate. Starch + Orthophosphate <=> Amylose + D-Glucose 1-phosphate (R02111, EC 2.4.1.1). Catalysed by glycogen phosphorylase: glgP (LLJ08_11635); 4-alpha-glucanotransferase: malQ (LLJ08_10495); pullulanase: pulA (LLJ08_05830).
* Starch <=> Maltose + Dextrin. Starch <=> Dextrin + Maltose (R02112, EC 3.2.1.1). Catalysed by alpha-amylase: LLJ08_03755; maltose alpha-D-glucosyltransferase / alpha-amylase: treS (LLJ08_10430).
* Maltodextrin <=> Maltose. Maltodextrin + H2O <=> Maltose (R11262, EC 3.2.1.1). Catalysed by alpha-amylase: LLJ08_03755; maltose alpha-D-glucosyltransferase / alpha-amylase: treS.
* alpha,alpha-Trehalose <=> D-Glucose. alpha,alpha-Trehalose + H2O <=> 2 D-Glucose (R00010, EC 3.2.1.28). Catalysed by alpha,alpha-trehalase: treF (LLJ08_01825).
* Succinate <=> Succinyl-CoA. ATP + Succinate + CoA <=> ADP + Orthophosphate + Succinyl-CoA (R00405, EC 6.2.1.5). Catalysed by succinyl-CoA synthetase alpha subunit: sucD (LLJ08_11920); succinyl-CoA synthetase beta subunit: sucC (LLJ08_11925).
* Succinate <=> Fumarate. Quinone + Succinate <=> Hydroquinone + Fumarate (R02164, EC 1.3.5.1). Catalysed by succinate dehydrogenase flavoprotein subunit: sdhA (LLJ08_11950); succinate dehydrogenase cytochrome b subunit: sdhC (LLJ08_11960); succinate dehydrogenase membrane anchor subunit: sdhD (LLJ08_11955).
* L-Threonine <=> Glycine. L-Threonine <=> Glycine + Acetaldehyde (R00751, EC 4.1.2.48). Catalysed by threonine aldolase: LLJ08_12310.
* L-Threonine <=> 2-Oxobutanoate. L-Threonine <=> 2-Oxobutanoate + Ammonia (R00996, EC 4.3.1.19). Catalysed by threonine dehydratase: ilvA.
* Fe-coproporphyrin III <=> Coproporphyrin III. Fe-coproporphyrin III + 2 H+ <=> Coproporphyrin III + Fe2+ (R11329, EC 4.99.1.9). Catalysed by protoporphyrin/coproporphyrin ferrochelatase: hemH.
* Aminofructose 6-phosphate <=> Iminoerythrose 4-phosphate. Aminofructose 6-phosphate + D-Ribose 5-phosphate <=> Iminoerythrose 4-phosphate + Sedoheptulose 7-phosphate (R06590, EC 2.2.1.1). Catalysed by transketolase: tkt.
* AMP <=> ADP. ATP + AMP <=> 2 ADP (R00127, EC 2.7.4.3). Catalysed by adenylate kinase: adk (LLJ08_06950).
* IMP <=> 1-(5'-Phosphoribosyl)-5-formamido-4-imidazolecarboxamide. IMP + H2O <=> 1-(5'-Phosphoribosyl)-5-formamido-4-imidazolecarboxamide (R01127, EC 3.5.4.10). Catalysed by phosphoribosylaminoimidazolecarboxamide formyltransferase / IMP cyclohydrolase: purH (LLJ08_04185).
* IMP <=> Xanthosine 5'-phosphate. IMP + NAD+ + H2O <=> Xanthosine 5'-phosphate + NADH + H+ (R01130, EC 1.1.1.205). Catalysed by IMP dehydrogenase: guaB (LLJ08_05535).
* Xanthosine 5'-phosphate <=> Xanthosine. Xanthosine 5'-phosphate + H2O <=> Xanthosine + Orthophosphate (R02719, EC 3.1.3.5). Catalysed by 5'/3'-nucleotidase: surE (LLJ08_13720).
* Xanthosine <=> Xanthine. Xanthosine + Orthophosphate <=> Xanthine + alpha-D-Ribose 1-phosphate (R02297, EC 2.4.2.1). Catalysed by purine/pyrimidine-nucleoside phosphorylase: LLJ08_11980.
* Sulfate <=> Adenylyl sulfate. ATP + Sulfate <=> Diphosphate + Adenylyl sulfate (R00529, EC 2.7.7.4). Catalysed by bifunctional enzyme CysN/CysC: cysN (LLJ08_15925); sulfate adenylyltransferase subunit 2: cysD (LLJ08_15930).
* L-Asparagine <=> L-Aspartate. ATP + L-Aspartate + L-Glutamine + H2O <=> AMP + Diphosphate + L-Asparagine + L-Glutamate (R00578, EC 6.3.5.4). Catalysed by asparagine synthase (glutamine-hydrolysing): asnB (LLJ08_08970).
* N-Acetylornithine <=> L-Ornithine. N-Acetylornithine + H2O <=> Acetate + L-Ornithine (R00669, EC 3.5.1.16). Catalysed by acetylornithine deacetylase: argE (LLJ08_19215).
* Ethanol <=> Acetaldehyde. Ethanol + NADP+ <=> Acetaldehyde + NADPH + H+ (R00746, EC 1.1.1.2). Catalysed by alcohol dehydrogenase (NADP+): LLJ08_05490.
* Ethanol <=> Acetaldehyde. Ethanol + NAD+ <=> Acetaldehyde + NADH + H+ (R00754, EC 1.1.1.1). Catalysed by S-(hydroxymethyl)glutathione dehydrogenase / alcohol dehydrogenase: LLJ08_13750; alcohol dehydrogenase, propanol-preferring: adhP (LLJ08_16790); alcohol dehydrogenase: yiaY (LLJ08_02920).
* 5-Phosphoribosylamine <=> 5-Phospho-alpha-D-ribose 1-diphosphate. 5-Phosphoribosylamine + Diphosphate + L-Glutamate <=> L-Glutamine + 5-Phospho-alpha-D-ribose 1-diphosphate + H2O (R01072, EC 2.4.2.14). Catalysed by amidophosphoribosyltransferase: purF (LLJ08_12345).
* L-Leucine <=> 4-Methyl-2-oxopentanoate. L-Leucine + 2-Oxoglutarate <=> 4-Methyl-2-oxopentanoate + L-Glutamate (R01090, EC 2.6.1.42). Catalysed by branched-chain amino acid aminotransferase: ilvE.
* Butanoyl-CoA <=> Crotonoyl-CoA. Butanoyl-CoA + FAD <=> FADH2 + Crotonoyl-CoA (R01175, EC 1.3.8.1). Catalysed by butyryl-CoA dehydrogenase: LLJ08_11720.
* beta-D-Glucose <=> beta-D-Glucose 6-phosphate. ATP + beta-D-Glucose <=> ADP + beta-D-Glucose 6-phosphate (R01600, EC 2.7.1.2). Catalysed by glucokinase: LLJ08_07250, LLJ08_08435.
* alpha-D-Glucose <=> alpha-D-Glucose 6-phosphate. ATP + alpha-D-Glucose <=> ADP + alpha-D-Glucose 6-phosphate (R01786, EC 2.7.1.2). Catalysed by glucokinase: LLJ08_07250, LLJ08_08435.
* (S)-3-Hydroxybutanoyl-CoA <=> Acetoacetyl-CoA. (S)-3-Hydroxybutanoyl-CoA + NAD+ <=> Acetoacetyl-CoA + NADH + H+ (R01975, EC 1.1.1.35). Catalysed by 3-hydroxyacyl-CoA dehydrogenase / enoyl-CoA hydratase / 3-hydroxybutyryl-CoA epimerase / enoyl-CoA isomerase: fadB (LLJ08_12725).
* N-Acetylornithine <=> N-Acetyl-L-glutamate 5-semialdehyde. N-Acetylornithine + 2-Oxoglutarate <=> N-Acetyl-L-glutamate 5-semialdehyde + L-Glutamate (R02283, EC 2.6.1.11). Catalysed by acetylornithine/N-succinyldiaminopimelate aminotransferase: LLJ08_19315.
* Prunasin <=> Mandelonitrile. Prunasin + H2O <=> Mandelonitrile + D-Glucose (R02558, EC 3.2.1.21). Catalysed by beta-glucosidase: bglX.
* Prunasin <=> Amygdalin. Prunasin + D-Glucose <=> Amygdalin + H2O (R02985, EC 3.2.1.21). Catalysed by beta-glucosidase: bglX.
* (S)-3-Hydroxybutanoyl-CoA <=> Crotonoyl-CoA. (S)-3-Hydroxybutanoyl-CoA <=> Crotonoyl-CoA + H2O (R03026, EC 4.2.1.17). Catalysed by enoyl-CoA hydratase: LLJ08_11685; 3-hydroxyacyl-CoA dehydrogenase / enoyl-CoA hydratase / 3-hydroxybutyryl-CoA epimerase / enoyl-CoA isomerase: fadB.
* (S)-2-Methylbutanoyl-CoA <=> 2-Methylbut-2-enoyl-CoA. (S)-2-Methylbutanoyl-CoA + Acceptor <=> 2-Methylbut-2-enoyl-CoA + Reduced acceptor (R03172, EC 1.3.8.1). Catalysed by butyryl-CoA dehydrogenase: LLJ08_11720.
* 5-Phosphoribosylamine <=> 5'-Phosphoribosylglycinamide. ATP + 5-Phosphoribosylamine + Glycine <=> ADP + Orthophosphate + 5'-Phosphoribosylglycinamide (R04144, EC 6.3.4.13). Catalysed by phosphoribosylamine---glycine ligase: purD (LLJ08_04180).
* 5'-Phosphoribosylglycinamide <=> 5'-Phosphoribosyl-N-formylglycinamide. 10-Formyltetrahydrofolate + 5'-Phosphoribosylglycinamide <=> Tetrahydrofolate + 5'-Phosphoribosyl-N-formylglycinamide (R04325, EC 2.1.2.2). Catalysed by phosphoribosylglycinamide formyltransferase 1: purN (LLJ08_06525).
* 5'-Phosphoribosyl-N-formylglycinamide <=> 2-(Formamido)-N1-(5'-phosphoribosyl)acetamidine. ATP + 5'-Phosphoribosyl-N-formylglycinamide + L-Glutamine + H2O <=> ADP + Orthophosphate + 2-(Formamido)-N1-(5'-phosphoribosyl)acetamidine + L-Glutamate (R04463, EC 6.3.5.3). Catalysed by phosphoribosylformylglycinamidine synthase: purL (LLJ08_15280).
* 2-(Formamido)-N1-(5'-phosphoribosyl)acetamidine <=> Aminoimidazole ribotide. ATP + 2-(Formamido)-N1-(5'-phosphoribosyl)acetamidine <=> ADP + Orthophosphate + Aminoimidazole ribotide (R04208, EC 6.3.3.1). Catalysed by phosphoribosylformylglycinamidine cyclo-ligase: purM (LLJ08_06530).
* 5-Carboxyamino-1-(5-phospho-D-ribosyl)imidazole <=> 1-(5-Phospho-D-ribosyl)-5-amino-4-imidazolecarboxylate (R07405, EC 5.4.99.18). Catalysed by 5-(carboxyamino)imidazole ribonucleotide mutase: purE (LLJ08_19415).
* 1-(5-Phospho-D-ribosyl)-5-amino-4-imidazolecarboxylate <=> 1-(5'-Phosphoribosyl)-5-amino-4-(N-succinocarboxamide)-imidazole. ATP + 1-(5-Phospho-D-ribosyl)-5-amino-4-imidazolecarboxylate + L-Aspartate <=> ADP + Orthophosphate + 1-(5'-Phosphoribosyl)-5-amino-4-(N-succinocarboxamide)-imidazole (R04591, EC 6.3.2.6). Catalysed by phosphoribosylaminoimidazole-succinocarboxamide synthase: LLJ08_06745.
* 1-(5'-Phosphoribosyl)-5-amino-4-(N-succinocarboxamide)-imidazole <=> 1-(5'-Phosphoribosyl)-5-amino-4-imidazolecarboxamide. 1-(5'-Phosphoribosyl)-5-amino-4-(N-succinocarboxamide)-imidazole <=> Fumarate + 1-(5'-Phosphoribosyl)-5-amino-4-imidazolecarboxamide (R04559, EC 4.3.2.2). Catalysed by adenylosuccinate lyase: purB (LLJ08_09730).
* 1-(5'-Phosphoribosyl)-5-amino-4-imidazolecarboxamide <=> 1-(5'-Phosphoribosyl)-5-formamido-4-imidazolecarboxamide. 10-Formyltetrahydrofolate + 1-(5'-Phosphoribosyl)-5-amino-4-imidazolecarboxamide <=> Tetrahydrofolate + 1-(5'-Phosphoribosyl)-5-formamido-4-imidazolecarboxamide (R04560, EC 2.1.2.3). Catalysed by phosphoribosylaminoimidazolecarboxamide formyltransferase / IMP cyclohydrolase: purH.
* 5'-Phosphoribosylglycinamide <=> 5'-Phosphoribosyl-N-formylglycinamide. Formate + ATP + 5'-Phosphoribosylglycinamide <=> ADP + Orthophosphate + 5'-Phosphoribosyl-N-formylglycinamide (R06974, EC 6.3.1.21). Catalysed by phosphoribosylglycinamide formyltransferase 2: purT (LLJ08_15245).
* (2S,3S)-3-Hydroxy-2-methylbutanoyl-CoA <=> 2-Methylacetoacetyl-CoA. (2S,3S)-3-Hydroxy-2-methylbutanoyl-CoA + NAD+ <=> 2-Methylacetoacetyl-CoA + NADH + H+ (R04203, EC 1.1.1.35). Catalysed by 3-hydroxyacyl-CoA dehydrogenase / enoyl-CoA hydratase / 3-hydroxybutyryl-CoA epimerase / enoyl-CoA isomerase: fadB.
* (2S,3S)-3-Hydroxy-2-methylbutanoyl-CoA <=> 2-Methylbut-2-enoyl-CoA. (2S,3S)-3-Hydroxy-2-methylbutanoyl-CoA <=> 2-Methylbut-2-enoyl-CoA + H2O (R04204, EC 4.2.1.17). Catalysed by enoyl-CoA hydratase: LLJ08_11685; 3-hydroxyacyl-CoA dehydrogenase / enoyl-CoA hydratase / 3-hydroxybutyryl-CoA epimerase / enoyl-CoA isomerase: fadB.
* 2-Octaprenyl-6-methoxy-1,4-benzoquinone <=> 2-Octaprenyl-3-methyl-6-methoxy-1,4-benzoquinone. 2-Octaprenyl-6-methoxy-1,4-benzoquinone + S-Adenosyl-L-methionine <=> 2-Octaprenyl-3-methyl-6-methoxy-1,4-benzoquinone + S-Adenosyl-L-homocysteine (R04990). Catalysed by demethylmenaquinone methyltransferase / 2-methoxy-6-polyprenyl-1,4-benzoquinol methylase: ubiE.
* Ethanol <=> Acetaldehyde. Ethanol + 2 Ferricytochrome c <=> 2 Ferrocytochrome c + Acetaldehyde + 2 H+ (R05198, EC 1.1.2.8). Catalysed by alcohol dehydrogenase (cytochrome c): LLJ08_09935.
* 2-Octaprenyl-3-methyl-5-hydroxy-6-methoxy-1,4-benzoquinone <=> Ubiquinone-8. 2-Octaprenyl-3-methyl-5-hydroxy-6-methoxy-1,4-benzoquinone + S-Adenosyl-L-methionine <=> Ubiquinone-8 + S-Adenosyl-L-homocysteine (R05614, EC 2.1.1.64). Catalysed by 2-polyprenyl-6-hydroxyphenyl methylase / 3-demethylubiquinone-9 3-methyltransferase: ubiG.
* UDP-glucose <=> D-Glucose 1-phosphate. UTP + D-Glucose 1-phosphate <=> Diphosphate + UDP-glucose (R00289, EC 2.7.7.9). Catalysed by UTP--glucose-1-phosphate uridylyltransferase: galU (LLJ08_10625).
* D-Fructose <=> D-Fructose 6-phosphate. ATP + D-Fructose <=> ADP + D-Fructose 6-phosphate (R00760, EC 2.7.1.4). Catalysed by fructokinase: LLJ08_10305.
* UDP-glucose <=> alpha,alpha'-Trehalose 6-phosphate. UDP-glucose + alpha-D-Glucose 6-phosphate <=> UDP + alpha,alpha'-Trehalose 6-phosphate (R02737, EC 2.4.1.15). Catalysed by trehalose 6-phosphate synthase: otsA (LLJ08_04410).
* alpha,alpha'-Trehalose 6-phosphate <=> alpha,alpha-Trehalose. alpha,alpha'-Trehalose 6-phosphate + H2O <=> alpha,alpha-Trehalose + Orthophosphate (R02778, EC 3.1.3.12). Catalysed by trehalose 6-phosphate phosphatase: otsB (LLJ08_04405).
* Enzyme N6-(dihydrolipoyl)lysine + NAD+ <=> Enzyme N6-(lipoyl)lysine + NADH + H+ (R07618, EC 1.8.1.4). Catalysed by dihydrolipoyl dehydrogenase: lpdA.

[Other genes on the map]
* glpE (LLJ08_17610): thiosulfate sulfurtransferase [K02439; EC 2.8.1.1]
* plsX (LLJ08_07470): phosphate acyltransferase [K03621; EC 2.3.1.274]
* aguB (LLJ08_20550): N-carbamoylputrescine amidase [K12251; EC 3.5.1.53]

[Modules complete in this genome]
* Valine/isoleucine biosynthesis, pyruvate => valine / 2-oxobutanoate => isoleucine (M00019)
* Cysteine biosynthesis, serine => cysteine (M00021)
* Shikimate pathway, phosphoenolpyruvate + erythrose-4P => chorismate (M00022)
* Tryptophan biosynthesis, chorismate => tryptophan (M00023)
* Phenylalanine biosynthesis, chorismate => phenylpyruvate => phenylalanine (M00024)
* Riboflavin biosynthesis, plants and bacteria, GTP => riboflavin/FMN/FAD (M00125)
* C10-C20 isoprenoid biosynthesis, bacteria (M00364)
* Histidine biosynthesis, PRPP => histidine (M00026)
* Ubiquinone biosynthesis, prokaryotes, chorismate (+ polyprenyl-PP) => ubiquinol (M00117)
* Pantothenate biosynthesis, valine/L-aspartate => pantothenate (M00119)
* Heme biosynthesis, plants and bacteria, glutamate => heme (M00121)
* C5 isoprenoid biosynthesis, non-mevalonate pathway (M00096)
* Leucine biosynthesis, 2-oxoisovalerate => 2-oxoisocaproate (M00432)
* dTDP-L-Rha biosynthesis, Glc-1P => dTDP-L-Rha (M00793)
* Zeaxanthin biosynthesis, lycopene => beta-carotene => zeaxanthin (M01045)
